Reactions with no subsystem in an organism or community that the file does not name
Subsystem of SRR9206512.asm1 (Gibbons-Lab/2021_microbiome_course_data), a genome-scale metabolic model of an organism or community that the file does not name. It holds 45 reactions and 34 genes.

1. Aryl alcohol dehydrogenase (AALDH)
   NADH + Phenylacetaldehyde <=> NAD+ + Phenylethyl alcohol  (cytosol)
   Genes: k141_112_102

2. Phosphoadenylyl selenate reductase  thioredoxin (ADSELR)
   3'-Phosphoadenylylselenate + Reduced thioredoxin => 2 H+ + Adenosine 3',5'-bisphosphate + Selenite + Oxidized thioredoxin  (cytosol)
   Genes: k141_191_20 or k141_31_72

3. Phosphomethylpyrimidine synthase (AHMMPS2)
   5-amino-1-(5-phospho-D-ribosyl)imidazole + S-Adenosyl-L-methionine => 4-Amino-2-methyl-5-phosphomethylpyrimidine + Carbon monoxide + 5'-Deoxyadenosine + Formate + H+ + L-Methionine  (cytosol)
   Genes: k141_199_11

4. 4-amino-5-hydroxymethyl-2-methylpyrimidine 5-phosphotransferase (ATP) (AHMMPDPT)
   4-Amino-2-methyl-5-phosphomethylpyrimidine + ATP => 2-Methyl-4-amino-5-hydroxymethylpyrimidine diphosphate + ADP + H+  (cytosol)

5. Biomass reaction (Growth)
   0.000223 10-Formyltetrahydrofolate + 0.513689 L-Alanine + 0.000223 S-Adenosyl-L-methionine + 0.295792 L-Arginine + 0.241055 L-Asparagine + 0.241055 L-Aspartate + 54.1248 ATP + 0.005205 Calcium + 0.005205 Chloride + 0.000576 CoA + 0.0001 Co2+ + 0.133508 CTP + 0.000709 Copper + 0.09158 L-Cysteine + 0.026166 DATP + 0.027017 DCTP + 0.027017 DGTP + 0.026166 DTTP + 0.000223 FAD + 0.006715 Fe2+ + 0.007808 Iron (Fe3+) + 0.26316 L-Glutamine + 0.26316 L-Glutamate + 0.612638 Glycine + 0.215096 GTP + 48.6015 H2O + 0.094738 L-Histidine + 0.290529 L-Isoleucine + 0.195193 Potassium + 0.450531 L-Leucine + 0.343161 L-Lysine + 0.153686 L-Methionine + 0.008675 Magnesium + 0.000223 5,10-Methylenetetrahydrofolate + 0.000691 Manganese + 0.0001 Menaquinol 8 + 0.001831 NAD+ + 0.000447 NADP+ + 0.185265 L-Phenylalanine + 0.221055 L-Proline + 0.000223 Pyridoxal 5'-phosphate + 0.000223 Riboflavin C17H20N4O6 + 0.215792 L-Serine + 0.004338 Sulfate + 0.000223 5,6,7,8-Tetrahydrofolate + 0.000223 Thiamine diphosphate + 0.253687 L-Threonine + 0.056843 L-Tryptophan + 0.137896 L-Tyrosine + 0.1 Undecaprenyl-diphospho-N-acetylmuramoyl-(N-acetylglucosamine)-L-ala-D-glu-meso-2,6-diaminopimeloyl-D-ala-D-ala + 0.144104 UTP + 0.423162 L-Valine + 0.000341 Zinc => 53.95 ADP + 53.95 H+ + 53.9457 Phosphate + 0.773903 Diphosphate  (cytosol)

6. Anthranilate synthase (NH3) (ANSN)
   Chorismate + Ammonia => Anthranilate + H2O + Pyruvate  (cytosol)
   Genes: k141_43_34 and k141_43_35

7. Pyruvate acetaldehydetransferase (decarboxylating) (ACLSa_1)
   2 H+ + Pyruvate + Thiamine diphosphate => 2-(alpha-Hydroxyethyl)thiamine diphosphate + CO2  (cytosol)
   Genes: k141_118_12 and k141_92_7

8. 2-aceto-2-hydroxybutanoate synthase (ACHBS2)
   2-(alpha-Hydroxyethyl)thiamine diphosphate + 2-Oxobutanoate => (S)-2-Aceto-2-hydroxybutanoate + H+ + Thiamine diphosphate  (cytosol)
   Genes: k141_118_12 and k141_92_7

9. PDC
   2-(alpha-Hydroxyethyl)thiamine diphosphate <=> Acetaldehyde + Thiamine diphosphate  (cytosol)

10. Acetolactate synthase (ACLSb_1)
   2-(alpha-Hydroxyethyl)thiamine diphosphate + Pyruvate => (S)-2-Acetolactate + H+ + Thiamine diphosphate  (cytosol)
   Genes: k141_118_12 and k141_92_7

11. L-alanine dehydrogenase (ALAD_L2)
   2 H+ + NADH + Ammonia + Pyruvate => L-Alanine + H2O + NAD+  (cytosol)
   Genes: k141_92_283

12. L-aspartate oxidase (deaminating; oxaloacetate) (ASPO5_2)
   L-Aspartate + H2O + O2 => Hydrogen peroxide + H+ + Ammonia + Oxaloacetate  (cytosol)
   Genes: k141_177_73

13. Catalase  periplasm (CATpp)
   2 Hydrogen peroxide => 2 H2O + O2  (periplasm)
   Genes: k141_116_95

14. CTP synthase (NH3) (CTPS1_2)
   ATP + Ammonia + UTP => ADP + CTP + H+ + Phosphate  (cytosol)
   Genes: k141_181_50

15. FGFT
   N2-Formyl-N1-(5-phospho-D-ribosyl)glycinamide + 2 H+ + 5,6,7,8-Tetrahydrofolate => N1-(5-Phospho-D-ribosyl)glycinamide + H2O + 5,10-Methenyltetrahydrofolate  (cytosol)
   Genes: k141_220_69 or k141_40_128

16. Flavodoxin reductase (NADPH) (FLDR), EC 1.19.1.1
   Flavodoxin (oxidized) - obsolete + H+ + NADPH => Flavodoxin (reduced) - obsolete + NADP+  (cytosol)
   Genes: k141_150_29 or k141_43_50

17. Aldose 1 epimerase (GALM)
   D-Galactose <=> Alpha D galactose  (cytosol)
   Genes: k141_156_28

18. Galactokinase (GALK2)
   Alpha D galactose + ATP => ADP + Alpha-D-Galactose 1-phosphate + H+  (cytosol)
   Genes: k141_156_26

19. Glutamine synthetase (GLNS_1)
   ATP + L-Glutamate + Ammonia => ADP + L-Glutamine + Phosphate  (cytosol)
   Genes: k141_138_110 or k141_43_22

20. Glutamyl tRNA synthetase (GLUTRS_2)
   ATP + L-Glutamate + TRNA (Glu) => AMP + L-Glutamyl-tRNA(Glu) + Diphosphate  (cytosol)
   Genes: k141_64_8

21. Histidinol dehydrogenase (HISTDa_1)
   L-Histidinol + NAD+ => 2 H+ + L-Histidinal + NADH  (cytosol)
   Genes: k141_191_38

22. Histidinal dehydrogenase (HISTDb_1)
   H2O + L-Histidinal + NAD+ => H+ + L-Histidine + NADH  (cytosol)
   Genes: k141_191_38

23. Hydroxymethylbilane synthase (HMBS_1)
   H2O + 4 Porphobilinogen => 4 H+ + Hydroxymethylbilane + 4 Ammonia  (cytosol)

24. 2C-methyl-D-erythritol 2,4 cyclodiphosphate dehydratase (FRDX) (MECDPDH3_syn)
   2-C-methyl-D-erythritol 2,4-cyclodiphosphate + 2 Reduced ferredoxin + H+ => 2 Oxidized ferredoxin + 1-hydroxy-2-methyl-2-(E)-butenyl 4-diphosphate + H2O  (cytosol)
   Genes: k141_180_54

25. NADH peroxidase (NADHPO), EC 1.11.1.1
   Hydrogen peroxide + H+ + NADH => 2 H2O + NAD+  (cytosol)
   Genes: k141_180_27 or (k141_194_175 and k141_194_176)

26. NADH oxidase (NOX), EC 1.6.3.1, 1.6.3.3
   H+ + NADH + O2 => Hydrogen peroxide + NAD+  (cytosol)
   Genes: k141_180_27

27. Naphthoate synthase a (NPHSa)
   H+ + O-Succinylbenzoyl-CoA => 1,4-Dihydroxy-2-naphthoyl-CoA + H2O  (cytosol)
   Genes: k141_71_40

28. Naphthoate synthase b (NPHSb)
   1,4-Dihydroxy-2-naphthoyl-CoA + H2O => CoA + 1,4-Dihydroxy-2-naphthoate + H+  (cytosol)

29. Pyrodoxine-5-phosphate synthase a (PDX5PSa)
   NAD+ + O-Phospho-4-hydroxy-L-threonine => 2-Amino-3-oxo-4-phosphonooxybutyrate + H+ + NADH  (cytosol)
   Genes: k141_170_1

30. Pyrodoxine-5-phosphate synthase b (PDX5PSb)
   2-Amino-3-oxo-4-phosphonooxybutyrate + H+ => 3-Amino-2-oxopropyl phosphate + CO2  (cytosol)

31. Pyrodoxine-5-phosphate synthase c (PDX5PSc)
   3-Amino-2-oxopropyl phosphate + 1-deoxy-D-xylulose 5-phosphate <=> 2 H2O + H+ + Pyridoxine 5'-phosphate + Phosphate  (cytosol)
   Genes: k141_70_41

32. Prenyl transferase (PREN)
   Farnesyl diphosphate + 4 Isopentenyl diphosphate => All-trans-Heptaprenyl diphosphate + 4 Diphosphate  (cytosol)
   Genes: k141_114_56

33. Tryptophan synthase (TRPS3_1)
   C'-(3-Indolyl)-glycerol 3-phosphate => Glyceraldehyde 3-phosphate + Indole  (cytosol)
   Genes: k141_43_33 and k141_43_39

34. Tryptophan synthase (TRPS2_1)
   Indole + L-Serine <=> H2O + L-Tryptophan  (cytosol)
   Genes: k141_43_33 and k141_43_39

35. Aromatic amino acid aminotransferase phenylalanine (araphe3)
   Indolepyruvate + L-Phenylalanine <=> Phenylpyruvate + L-Tryptophan  (cytosol)
   Genes: k141_187_31

36. Aromatic amino acid aminotransferase phenylalanine (araphe1)
   4-Methyl-2-oxopentanoate + L-Phenylalanine <=> L-Leucine + Phenylpyruvate  (cytosol)
   Genes: k141_187_31

37. Aromatic amino acid aminotransferase tryptophan (aratry1)
   4-Methyl-2-oxopentanoate + L-Tryptophan <=> Indolepyruvate + L-Leucine  (cytosol)
   Genes: k141_187_31

38. Aromatic amino acid aminotransferase tryptophan (aratry2)
   (S)-3-Methyl-2-oxopentanoate + L-Tryptophan <=> L-Isoleucine + Indolepyruvate  (cytosol)
   Genes: k141_187_31

39. Aromatic amino acid aminotransferase phenylalanine (araphe2)
   (S)-3-Methyl-2-oxopentanoate + L-Phenylalanine <=> L-Isoleucine + Phenylpyruvate  (cytosol)
   Genes: k141_187_31

40. Aromatic amino acid aminotransferase tyrosine (aratyr2)
   (S)-3-Methyl-2-oxopentanoate + L-Tyrosine <=> 3-(4-Hydroxyphenyl)pyruvate + L-Isoleucine  (cytosol)
   Genes: k141_187_31

41. Aromatic amino acid aminotransferase tyrosine (aratyr1)
   4-Methyl-2-oxopentanoate + L-Tyrosine <=> 3-(4-Hydroxyphenyl)pyruvate + L-Leucine  (cytosol)
   Genes: k141_187_31

42. Aromatic amino acid aminotransferase tyrosine (aratyr3)
   Phenylpyruvate + L-Tyrosine <=> 3-(4-Hydroxyphenyl)pyruvate + L-Phenylalanine  (cytosol)
   Genes: k141_187_31

43. Aromatic amino acid aminotransferase tyrosine (aratyr4)
   Indolepyruvate + L-Tyrosine <=> 3-(4-Hydroxyphenyl)pyruvate + L-Tryptophan  (cytosol)
   Genes: k141_187_31

44. Glycine oxidoreductase (NADH) (GOR1)
   Glyoxylate + 2 H+ + NADH + Ammonia => Glycine + H2O + NAD+  (cytosol)
   Genes: k141_92_283

45. Glycine oxidase (GOX)
   Glycine + H2O + O2 => Glyoxylate + Hydrogen peroxide + H+ + Ammonia  (cytosol)
   Genes: k141_199_10

Genes: k141_112_102, k141_118_12, k141_92_7, k141_191_20, k141_31_72, k141_199_11, k141_92_283, k141_43_34, k141_43_35, k141_177_73, k141_116_95, k141_181_50, k141_220_69, k141_40_128, k141_150_29, k141_43_50, k141_156_26, k141_156_28, k141_138_110, k141_43_22, k141_64_8, k141_199_10, k141_191_38, k141_180_54, k141_180_27, k141_194_175, k141_194_176, k141_71_40, k141_170_1, k141_70_41, k141_114_56, k141_43_33, k141_43_39, k141_187_31